2-deoxy-D-ribose degradation II in an organism or community that the file does not name
Subsystem of GCA_900447045.1 (dienerlab/2026_strain_course), a genome-scale metabolic model of an organism or community that the file does not name. It holds 21 reactions and 3 genes.

- CoA + 3-Oxoadipyl-CoA => Acetyl-CoA + Succinyl-CoA in the cytosol. Succinyl-CoA:acetyl-CoA C-acyltransferase (EC 2.3.1.16, 2.3.1.9), encoded by UAWH01000005_1_239.
- 2 Acetyl-CoA <=> CoA + Acetoacetyl-CoA in the cytosol. Acetyl-CoA:acetyl-CoA C-acetyltransferase (EC 2.3.1.16, 2.3.1.9), encoded by UAWH01000005_1_239.
- Acetyl-CoA + Propionyl-CoA <=> CoA + 2-Methylacetoacetyl-CoA in the cytosol. acetyl-CoA:propanoyl-CoA 2-C-acetyltransferase (EC 2.3.1.16, 2.3.1.9), encoded by UAWH01000005_1_239.
- Acetyl-CoA + Butyryl-CoA <=> CoA + 3-Oxohexanoyl-CoA in the cytosol. butanoyl-CoA:acetyl-CoA C-butanoyltransferase (EC 2.3.1.16, 2.3.1.9), encoded by UAWH01000005_1_239.
- Acetyl-CoA + Octanoyl-CoA <=> CoA + 3-Oxodecanoyl-CoA in the cytosol. Octanoyl-CoA:acetyl-CoA C-acyltransferase (EC 2.3.1.16, 2.3.1.9), encoded by UAWH01000005_1_239.
- Acetyl-CoA + Myristoyl-CoA <=> CoA + 3-Oxopalmitoyl-CoA in the cytosol. myristoyl-CoA:acetylCoA C-myristoyltransferase (EC 2.3.1.16, 2.3.1.9), encoded by UAWH01000005_1_239.
- Acetyl-CoA + Decanoyl-CoA <=> CoA + 3-Oxododecanoyl-CoA in the cytosol. Decanoyl-CoA:acetyl-CoA C-acyltransferase (EC 2.3.1.16, 2.3.1.9), encoded by UAWH01000005_1_239.
- Acetyl-CoA + Hexanoyl-CoA <=> CoA + 3-Oxooctanoyl-CoA in the cytosol. Hexanoyl-CoA:acetyl-CoA C-acyltransferase (EC 2.3.1.16, 2.3.1.9), encoded by UAWH01000005_1_239.
- CoA + Benzoyl acetyl-CoA <=> H+ + Acetyl-CoA + Benzoyl-CoA in the cytosol. rxn03796 (EC 2.3.1.16, 2.3.1.9), encoded by UAWH01000005_1_239.
- Acetyl-CoA + Acyl-CoA <=> CoA + 3-Oxoacyl-CoA in the cytosol. Acyl-CoA:acetyl-CoA C-acyltransferase (EC 2.3.1.16, 2.3.1.9), encoded by UAWH01000005_1_239.
- Acetyl-CoA + Lauroyl-CoA <=> CoA + 3-Oxotetradecanoyl-CoA in the cytosol. Lauroyl-CoA:acetyl-CoA C-acyltransferase (EC 2.3.1.16, 2.3.1.9), encoded by UAWH01000005_1_239.
- Acetyl-CoA + OPC6-CoA <=> CoA + 3-Oxo-OPC8-CoA in the cytosol. rxn07681 (EC 2.3.1.16, 2.3.1.9), encoded by UAWH01000005_1_239.
- Acetyl-CoA + OPC4-CoA <=> CoA + 3-Oxo-OPC6-CoA in the cytosol. rxn07685 (EC 2.3.1.16, 2.3.1.9), encoded by UAWH01000005_1_239.
- Acetyl-CoA + (+)-7-Isojasmonic acid CoA <=> CoA + 3-Oxo-OPC4-CoA in the cytosol. rxn07689 (EC 2.3.1.16, 2.3.1.9), encoded by UAWH01000005_1_239.
- Acetyl-CoA + (4Z,7Z,10Z,13Z,16Z,19Z)-Docosahexaenoyl-CoA <=> CoA + (6Z,9Z,12Z,15Z,18Z,21Z)-3-Oxotetracosahexa-6,9,12,15,18,21-enoyl-CoA in the cytosol. rxn07727 (EC 2.3.1.16, 2.3.1.9), encoded by UAWH01000005_1_239.
- Acetyl-CoA + (4Z,7Z,10Z,13Z,16Z)-Docosapentaenoyl-CoA <=> CoA + (6Z,9Z,12Z,15Z,18Z)-3-Oxotetracosapenta-6,9,12,15,18-enoyl-CoA in the cytosol. rxn07743 (EC 2.3.1.16, 2.3.1.9), encoded by UAWH01000005_1_239.
- CoA + 7-Methyl-3-oxo-6-octenoyl-CoA <=> Acetyl-CoA + 5-Methylhex-4-enoyl-CoA in the cytosol. 7-methyl-3-oxo-6-octenoyl-CoA:acetyl-CoA C-acyltransferase (EC 2.3.1.16, 2.3.1.9), encoded by UAWH01000005_1_239.
- CoA + 5-Methyl-3-oxo-4-hexenoyl-CoA <=> H+ + Acetyl-CoA + Dimethylacryloyl-CoA in the cytosol. 3-methylcrotonyl-CoA:acetyl-CoA C-acyltransferase (EC 2.3.1.16, 2.3.1.9), encoded by UAWH01000005_1_239.
- CoA + 3alpha,7alpha-Dihydroxy-5beta-24-oxocholestanoyl-CoA => Propionyl-CoA + Chenodeoxyglycocholoyl-CoA in the cytosol. acetyl-CoA C-acyltransferase, putative / 3-ketoacyl-CoA thiolase, putative (EC 2.3.1.16, 2.3.1.9), encoded by UAWH01000005_1_239.
- ATP + Glycerate => H+ + ADP + 2-Phospho-D-glycerate in the cytosol. ATP:(R)-glycerate 2-phosphotransferase (EC 2.7.1.165), encoded by UAWH01000014_1_1128 or UAWH01000014_1_913.
- CoA + 3-Oxostearoyl-CoA => H+ + Acetyl-CoA + Palmitoyl-CoA in the cytosol. 3-ketoacyl-CoA thiolase (EC 2.3.1.16, 2.3.1.9), encoded by UAWH01000005_1_239.